Pathway: Biosynthesis of secondary metabolites - Andreesenella acetica (part 1 of 2)
KEGG pathway cace01110
Organism: Andreesenella acetica (Prokaryotes > Bacteria > Clostridia > Andreesenella)
The steps and any description are KEGG's general ones. This genome's genes are matched to them by orthology.
Class: Pathway map

Valine/isoleucine biosynthesis, pyruvate => valine / 2-oxobutanoate => isoleucine (module M00019, complete in this genome)
Step 1: Pyruvate <=> (S)-2-Acetolactate. (S)-2-Acetolactate + CO2 <=> 2 Pyruvate (R00226, EC 2.2.1.6). Catalysed by acetolactate synthase I/II/III large subunit: ilvB1 (CACET_c09920), ilvB2 (CACET_c24200); acetolactate synthase I/III small subunit: ilvH (CACET_c09850), ilvA2 (CACET_c24190).
Step 2: (S)-2-Acetolactate <=> 3-Hydroxy-3-methyl-2-oxobutanoic acid (R05071, EC 1.1.1.86). Catalysed by ketol-acid reductoisomerase: ilvC (CACET_c09860).
Step 3: 3-Hydroxy-3-methyl-2-oxobutanoic acid <=> (R)-2,3-Dihydroxy-3-methylbutanoate. (R)-2,3-Dihydroxy-3-methylbutanoate + NADP+ <=> 3-Hydroxy-3-methyl-2-oxobutanoic acid + NADPH + H+ (R04440, EC 1.1.1.86). Catalysed by ketol-acid reductoisomerase: ilvC.
- Alternative to steps 2-3: (S)-2-Acetolactate => (R)-2,3-Dihydroxy-3-methylbutanoate. (R)-2,3-Dihydroxy-3-methylbutanoate + NADP+ <=> (S)-2-Acetolactate + NADPH + H+ (R04439, EC 1.1.1.86). Catalysed by ketol-acid reductoisomerase: ilvC.
Step 4: (R)-2,3-Dihydroxy-3-methylbutanoate <=> 3-Methyl-2-oxobutanoic acid. (R)-2,3-Dihydroxy-3-methylbutanoate <=> 3-Methyl-2-oxobutanoic acid + H2O (R04441, EC 4.2.1.9). Catalysed by dihydroxy-acid dehydratase: ilvD1 (CACET_c02880), ilvD2 (CACET_c06530), ilvD3 (CACET_c38190).
Step 5: 3-Methyl-2-oxobutanoic acid <=> L-Valine. L-Valine + 2-Oxoglutarate <=> 3-Methyl-2-oxobutanoic acid + L-Glutamate (R01214, EC 2.6.1.42). Catalysed by branched-chain amino acid aminotransferase: CACET_c02970, pabC2 (CACET_c09200), ilvE (CACET_c37800).
Step 6: New starting compound: 2-Oxobutanoate <=> (S)-2-Aceto-2-hydroxybutanoate. Pyruvate + 2-Oxobutanoate <=> (S)-2-Aceto-2-hydroxybutanoate + CO2 (R08648, EC 2.2.1.6). Catalysed by acetolactate synthase I/II/III large subunit: ilvB1, ilvB2; acetolactate synthase I/III small subunit: ilvH, ilvA2.
Step 7: (S)-2-Aceto-2-hydroxybutanoate <=> (R)-3-Hydroxy-3-methyl-2-oxopentanoate (R05069, EC 1.1.1.86). Catalysed by ketol-acid reductoisomerase: ilvC.
Step 8: (R)-3-Hydroxy-3-methyl-2-oxopentanoate <=> (R)-2,3-Dihydroxy-3-methylpentanoate. (R)-2,3-Dihydroxy-3-methylpentanoate + NADP+ <=> (R)-3-Hydroxy-3-methyl-2-oxopentanoate + NADPH + H+ (R05068, EC 1.1.1.86). Catalysed by ketol-acid reductoisomerase: ilvC.
Step 9: (R)-2,3-Dihydroxy-3-methylpentanoate <=> (S)-3-Methyl-2-oxopentanoic acid. (R)-2,3-Dihydroxy-3-methylpentanoate <=> (S)-3-Methyl-2-oxopentanoic acid + H2O (R05070, EC 4.2.1.9). Catalysed by dihydroxy-acid dehydratase: ilvD1, ilvD2, ilvD3.
Step 10: (S)-3-Methyl-2-oxopentanoic acid <=> L-Isoleucine. L-Isoleucine + 2-Oxoglutarate <=> (S)-3-Methyl-2-oxopentanoic acid + L-Glutamate (R02199, EC 2.6.1.42). Catalysed by branched-chain amino acid aminotransferase: CACET_c02970, pabC2, ilvE.

Histidine biosynthesis, PRPP => histidine (module M00026, complete in this genome)
Step 1: 5-Phospho-alpha-D-ribose 1-diphosphate <=> 1-(5-Phospho-D-ribosyl)-ATP. 1-(5-Phospho-D-ribosyl)-ATP + Diphosphate <=> ATP + 5-Phospho-alpha-D-ribose 1-diphosphate (R01071, EC 2.4.2.17). Catalysed by ATP phosphoribosyltransferase: hisG (CACET_c01790); ATP phosphoribosyltransferase regulatory subunit: hisZ (CACET_c01780).
Step 2: 1-(5-Phospho-D-ribosyl)-ATP <=> Phosphoribosyl-AMP. 1-(5-Phospho-D-ribosyl)-ATP + H2O <=> Phosphoribosyl-AMP + Diphosphate (R04035, EC 3.6.1.31). Catalysed by phosphoribosyl-AMP cyclohydrolase / phosphoribosyl-ATP pyrophosphohydrolase: hisI (CACET_c01860).
Step 3: Phosphoribosyl-AMP <=> 5-(5-Phospho-D-ribosylaminoformimino)-1-(5-phosphoribosyl)-imidazole-4-carboxamide. Phosphoribosyl-AMP + H2O <=> 5-(5-Phospho-D-ribosylaminoformimino)-1-(5-phosphoribosyl)-imidazole-4-carboxamide (R04037, EC 3.5.4.19). Catalysed by phosphoribosyl-AMP cyclohydrolase / phosphoribosyl-ATP pyrophosphohydrolase: hisI.
Step 4: 5-(5-Phospho-D-ribosylaminoformimino)-1-(5-phosphoribosyl)-imidazole-4-carboxamide <=> N-(5'-Phospho-D-1'-ribulosylformimino)-5-amino-1-(5''-phospho-D-ribosyl)-4-imidazolecarboxamide (R04640, EC 5.3.1.16). Catalysed by phosphoribosylformimino-5-aminoimidazole carboxamide ribotide isomerase: hisA (CACET_c01840).
Step 5: N-(5'-Phospho-D-1'-ribulosylformimino)-5-amino-1-(5''-phospho-D-ribosyl)-4-imidazolecarboxamide <=> D-erythro-1-(Imidazol-4-yl)glycerol 3-phosphate. N-(5'-Phospho-D-1'-ribulosylformimino)-5-amino-1-(5''-phospho-D-ribosyl)-4-imidazolecarboxamide + L-Glutamine <=> D-erythro-1-(Imidazol-4-yl)glycerol 3-phosphate + 1-(5'-Phosphoribosyl)-5-amino-4-imidazolecarboxamide + L-Glutamate (R04558, EC 4.3.2.10). Catalysed by imidazole glycerol-phosphate synthase subunit HisF: hisF (CACET_c01850); imidazole glycerol-phosphate synthase subunit HisH: hisH (CACET_c01830).
Step 6: D-erythro-1-(Imidazol-4-yl)glycerol 3-phosphate <=> 3-(Imidazol-4-yl)-2-oxopropyl phosphate. D-erythro-1-(Imidazol-4-yl)glycerol 3-phosphate <=> 3-(Imidazol-4-yl)-2-oxopropyl phosphate + H2O (R03457, EC 4.2.1.19). Catalysed by imidazoleglycerol-phosphate dehydratase: hisB (CACET_c01820).
Step 7: 3-(Imidazol-4-yl)-2-oxopropyl phosphate <=> L-Histidinol phosphate. L-Histidinol phosphate + 2-Oxoglutarate <=> 3-(Imidazol-4-yl)-2-oxopropyl phosphate + L-Glutamate (R03243, EC 2.6.1.9). Catalysed by histidinol-phosphate aminotransferase: hisC (CACET_c01810).
Step 8: L-Histidinol phosphate <=> L-Histidinol. L-Histidinol phosphate + H2O <=> L-Histidinol + Orthophosphate (R03013, EC 3.1.3.15). Catalysed by histidinol-phosphatase (PHP family): hisK (CACET_c14310).
Step 9: L-Histidinol <=> L-Histidinal. L-Histidinol + NAD+ <=> L-Histidinal + NADH + H+ (R03012, EC 1.1.1.23). Catalysed by histidinol dehydrogenase: hisD (CACET_c01800).
Step 10: L-Histidinal <=> L-Histidine. L-Histidinal + H2O + NAD+ <=> L-Histidine + NADH + H+ (R01163, EC 1.1.1.23). Catalysed by histidinol dehydrogenase: hisD.

Lysine biosynthesis, DAP aminotransferase pathway, aspartate => lysine (module M00527, complete in this genome)
Step 1: L-Aspartate <=> 4-Phospho-L-aspartate. ATP + L-Aspartate <=> ADP + 4-Phospho-L-aspartate (R00480, EC 2.7.2.4). Catalysed by aspartate kinase: dapG1 (CACET_c03840), CACET_c07110, dapG2 (CACET_c09050).
Step 2: 4-Phospho-L-aspartate <=> L-Aspartate 4-semialdehyde. L-Aspartate 4-semialdehyde + Orthophosphate + NADP+ <=> 4-Phospho-L-aspartate + NADPH + H+ (R02291, EC 1.2.1.11). Catalysed by aspartate-semialdehyde dehydrogenase: asd (CACET_c09010).
Step 3: L-Aspartate 4-semialdehyde <=> (2S,4S)-4-Hydroxy-2,3,4,5-tetrahydrodipicolinate. L-Aspartate 4-semialdehyde + Pyruvate <=> (2S,4S)-4-Hydroxy-2,3,4,5-tetrahydrodipicolinate + H2O (R10147, EC 4.3.3.7). Catalysed by 4-hydroxy-tetrahydrodipicolinate synthase: dapA1 (CACET_c09020), dapA2 (CACET_c11430).
Step 4: (2S,4S)-4-Hydroxy-2,3,4,5-tetrahydrodipicolinate <=> 2,3,4,5-Tetrahydrodipicolinate. 2,3,4,5-Tetrahydrodipicolinate + NAD+ + H2O <=> (2S,4S)-4-Hydroxy-2,3,4,5-tetrahydrodipicolinate + NADH + H+ (R04198, EC 1.17.1.8). Catalysed by 4-hydroxy-tetrahydrodipicolinate reductase: dapB1 (CACET_c09030). Alternatively: 2,3,4,5-Tetrahydrodipicolinate + NADP+ + H2O <=> (2S,4S)-4-Hydroxy-2,3,4,5-tetrahydrodipicolinate + NADPH + H+ (R04199, EC 1.17.1.8). Catalysed by 4-hydroxy-tetrahydrodipicolinate reductase: dapB1.
Step 5: 2,3,4,5-Tetrahydrodipicolinate <=> LL-2,6-Diaminoheptanedioate. LL-2,6-Diaminoheptanedioate + 2-Oxoglutarate <=> 2,3,4,5-Tetrahydrodipicolinate + L-Glutamate + H2O (R07613, EC 2.6.1.83). Catalysed by LL-diaminopimelate aminotransferase: dapL2 (CACET_c11490).
Step 6: LL-2,6-Diaminoheptanedioate <=> meso-2,6-Diaminoheptanedioate (R02735, EC 5.1.1.7). Catalysed by diaminopimelate epimerase: dapF (CACET_c21010).
Step 7: meso-2,6-Diaminoheptanedioate <=> L-Lysine. meso-2,6-Diaminoheptanedioate <=> L-Lysine + CO2 (R00451, EC 4.1.1.20). Catalysed by diaminopimelate decarboxylase: lysA (CACET_c35400).

Shikimate pathway, phosphoenolpyruvate + erythrose-4P => chorismate (module M00022, complete in this genome)
Step 1: Phosphoenolpyruvate + D-Erythrose 4-phosphate <=> 2-Dehydro-3-deoxy-D-arabino-heptonate 7-phosphate. Phosphoenolpyruvate + D-Erythrose 4-phosphate + H2O <=> 2-Dehydro-3-deoxy-D-arabino-heptonate 7-phosphate + Orthophosphate (R01826, EC 2.5.1.54). Catalysed by 3-deoxy-7-phosphoheptulonate synthase: aroF1 (CACET_c04330), aroF2 (CACET_c09250).
Step 2: 2-Dehydro-3-deoxy-D-arabino-heptonate 7-phosphate <=> 3-Dehydroquinate. 2-Dehydro-3-deoxy-D-arabino-heptonate 7-phosphate <=> 3-Dehydroquinate + Orthophosphate (R03083, EC 4.2.3.4). Catalysed by 3-dehydroquinate synthase: aroB2 (CACET_c04450).
Step 3: 3-Dehydroquinate <=> 3-Dehydroshikimate. 3-Dehydroquinate <=> 3-Dehydroshikimate + H2O (R03084, EC 4.2.1.10). Catalysed by 3-dehydroquinate dehydratase II: aroQ (CACET_c18380).
Step 4: 3-Dehydroshikimate <=> Shikimate. Shikimate + NADP+ <=> 3-Dehydroshikimate + NADPH + H+ (R02413, EC 1.1.1.25). Catalysed by shikimate dehydrogenase: aroE (CACET_c18210).
Step 5: Shikimate <=> Shikimate 3-phosphate. ATP + Shikimate <=> ADP + Shikimate 3-phosphate (R02412, EC 2.7.1.71). Catalysed by shikimate kinase: aroK (CACET_c04460).
Step 6: Shikimate 3-phosphate <=> 5-O-(1-Carboxyvinyl)-3-phosphoshikimate. Phosphoenolpyruvate + Shikimate 3-phosphate <=> Orthophosphate + 5-O-(1-Carboxyvinyl)-3-phosphoshikimate (R03460, EC 2.5.1.19). Catalysed by 3-phosphoshikimate 1-carboxyvinyltransferase: aroA (CACET_c04420).
Step 7: 5-O-(1-Carboxyvinyl)-3-phosphoshikimate <=> Chorismate. 5-O-(1-Carboxyvinyl)-3-phosphoshikimate <=> Chorismate + Orthophosphate (R01714, EC 4.2.3.5). Catalysed by chorismate synthase: aroC (CACET_c04440).

Tryptophan biosynthesis, chorismate => tryptophan (module M00023, complete in this genome)
Step 1: Chorismate <=> Anthranilate. Chorismate + Ammonia <=> Anthranilate + Pyruvate + H2O (R00985, EC 4.1.3.27). Catalysed by anthranilate synthase component I: trpE (CACET_c04340); anthranilate synthase component II: trpGD (CACET_c04350). Alternatively: Chorismate + L-Glutamine <=> Anthranilate + Pyruvate + L-Glutamate (R00986, EC 4.1.3.27). Catalysed by anthranilate synthase component I: trpE; anthranilate synthase component II: trpGD.
Step 2: Anthranilate <=> N-(5-Phospho-D-ribosyl)anthranilate. N-(5-Phospho-D-ribosyl)anthranilate + Diphosphate <=> Anthranilate + 5-Phospho-alpha-D-ribose 1-diphosphate (R01073, EC 2.4.2.18). Catalysed by anthranilate phosphoribosyltransferase: trpD (CACET_c04360).
Step 3: N-(5-Phospho-D-ribosyl)anthranilate <=> 1-(2-Carboxyphenylamino)-1-deoxy-D-ribulose 5-phosphate (R03509, EC 5.3.1.24). Catalysed by phosphoribosylanthranilate isomerase: trpF (CACET_c04380).
Step 4: 1-(2-Carboxyphenylamino)-1-deoxy-D-ribulose 5-phosphate <=> Indoleglycerol phosphate. 1-(2-Carboxyphenylamino)-1-deoxy-D-ribulose 5-phosphate <=> Indoleglycerol phosphate + CO2 + H2O (R03508, EC 4.1.1.48). Catalysed by indole-3-glycerol phosphate synthase: trpC (CACET_c04370).
Step 5: Indoleglycerol phosphate <=> L-Tryptophan. L-Serine + Indoleglycerol phosphate <=> L-Tryptophan + D-Glyceraldehyde 3-phosphate + H2O (R02722, EC 4.2.1.20). Catalysed by tryptophan synthase alpha chain: trpA (CACET_c04400); tryptophan synthase beta chain: trpB1 (CACET_c04390), trpB2 (CACET_c06910).

Threonine biosynthesis, aspartate => homoserine => threonine (module M00018, complete in this genome)
Step 1: L-Aspartate <=> 4-Phospho-L-aspartate. Reaction R00480 (dapG1, CACET_c07110, dapG2), as in step 1 of module M00527.
Step 2: 4-Phospho-L-aspartate <=> L-Aspartate 4-semialdehyde. Reaction R02291 (asd), as in step 2 of module M00527.
Step 3: L-Aspartate 4-semialdehyde <=> L-Homoserine. L-Homoserine + NAD+ <=> L-Aspartate 4-semialdehyde + NADH + H+ (R01773, EC 1.1.1.3). Catalysed by homoserine dehydrogenase: hom (CACET_c37390). Alternatively: L-Homoserine + NADP+ <=> L-Aspartate 4-semialdehyde + NADPH + H+ (R01775, EC 1.1.1.3). Catalysed by homoserine dehydrogenase: hom.
Step 4: L-Homoserine <=> O-Phospho-L-homoserine. ATP + L-Homoserine <=> ADP + O-Phospho-L-homoserine (R01771, EC 2.7.1.39). Catalysed by homoserine kinase: thrB (CACET_c37370).
Step 5: O-Phospho-L-homoserine <=> L-Threonine. O-Phospho-L-homoserine + H2O <=> L-Threonine + Orthophosphate (R01466, EC 4.2.3.1). Catalysed by threonine synthase: CACET_c13050, thrC (CACET_c37380).

Leucine biosynthesis, 2-oxoisovalerate => 2-oxoisocaproate (module M00432, complete in this genome)
Step 1: 3-Methyl-2-oxobutanoic acid + Acetyl-CoA <=> alpha-Isopropylmalate. alpha-Isopropylmalate + CoA <=> Acetyl-CoA + 3-Methyl-2-oxobutanoic acid + H2O (R01213, EC 2.3.3.13). Catalysed by 2-isopropylmalate synthase: leuA2 (CACET_c09870), leuA3 (CACET_c09880).
Step 2: alpha-Isopropylmalate <=> (2R,3S)-3-Isopropylmalate. alpha-Isopropylmalate <=> 2-Isopropylmaleate + H2O (R03968, EC 4.2.1.33). Catalysed by 3-isopropylmalate/(R)-2-methylmalate dehydratase large subunit: leuC (CACET_c09890); 3-isopropylmalate/(R)-2-methylmalate dehydratase small subunit: leuD (CACET_c09900). Then: (2R,3S)-3-Isopropylmalate <=> 2-Isopropylmaleate + H2O (R04001, EC 4.2.1.33). Catalysed by 3-isopropylmalate/(R)-2-methylmalate dehydratase large subunit: leuC; 3-isopropylmalate/(R)-2-methylmalate dehydratase small subunit: leuD.
Step 3: (2R,3S)-3-Isopropylmalate => 4-Methyl-2-oxopentanoate. (2R,3S)-3-Isopropylmalate + NAD+ <=> (2S)-2-Isopropyl-3-oxosuccinate + NADH + H+ (R04426, EC 1.1.1.85). Catalysed by 3-isopropylmalate dehydrogenase: leuB (CACET_c09910). Then: 4-Methyl-2-oxopentanoate + CO2 <=> (2S)-2-Isopropyl-3-oxosuccinate (R01652). Non-enzymatic.

dTDP-L-Rha biosynthesis, Glc-1P => dTDP-L-Rha (module M00793, complete in this genome)
Step 1: D-Glucose 1-phosphate <=> dTDP-glucose. dTTP + D-Glucose 1-phosphate <=> Diphosphate + dTDP-glucose (R02328, EC 2.7.7.24). Catalysed by glucose-1-phosphate thymidylyltransferase: rfbA (CACET_c17740).
Step 2: dTDP-glucose <=> dTDP-4-oxo-6-deoxy-D-glucose. dTDP-glucose <=> dTDP-4-oxo-6-deoxy-D-glucose + H2O (R06513, EC 4.2.1.46). Catalysed by dTDP-glucose 4,6-dehydratase: rfbB (CACET_c17750).
Step 3: dTDP-4-oxo-6-deoxy-D-glucose <=> dTDP-4-dehydro-beta-L-rhamnose (R06514, EC 5.1.3.13). Catalysed by dTDP-4-dehydrorhamnose 3,5-epimerase: rfbC (CACET_c17760).
Step 4: dTDP-4-dehydro-beta-L-rhamnose <=> dTDP-L-rhamnose. dTDP-L-rhamnose + NADP+ <=> dTDP-4-dehydro-beta-L-rhamnose + NADPH + H+ (R02777, EC 1.1.1.133). Catalysed by dTDP-4-dehydrorhamnose reductase: rfbD (CACET_c17690).

Heme biosynthesis, archaea, siroheme => heme (module M00847, complete in this genome)
Step 1: Siroheme <=> 12,18-Didecarboxysiroheme. Siroheme <=> 12,18-Didecarboxysiroheme + 2 CO2 (R12000, EC 4.1.1.111). Catalysed by siroheme decarboxylase: CACET_c33610, CACET_c33620.
Step 2: 12,18-Didecarboxysiroheme <=> Fe-coproporphyrin III (R12001). Catalysed by Fe-coproporphyrin III synthase: nirJ1 (CACET_c33640).
Step 3: Fe-coproporphyrin III <=> Heme. Fe-coproporphyrin III + 2 S-Adenosyl-L-methionine <=> Heme + 2 CO2 + 2 5'-Deoxyadenosine + 2 L-Methionine (R12002, EC 1.3.98.6). Catalysed by AdoMet-dependent heme synthase: nirJ2 (CACET_c33630).

Cysteine biosynthesis, serine => cysteine (module M00021, complete in this genome)
Step 1: L-Serine <=> O-Acetyl-L-serine. L-Serine + Acetyl-CoA <=> O-Acetyl-L-serine + CoA (R00586, EC 2.3.1.30). Catalysed by serine O-acetyltransferase: cysE (CACET_c36460).
Step 2: O-Acetyl-L-serine + Hydrogen sulfide <=> L-Cysteine. O-Acetyl-L-serine + Hydrogen sulfide <=> L-Cysteine + Acetate (R00897, EC 2.5.1.47). Catalysed by cysteine synthase: cysK1 (CACET_c11640), cysK2 (CACET_c13330), cysK3 (CACET_c16120).

Riboflavin biosynthesis, plants and bacteria, GTP => riboflavin/FMN/FAD (module M00125, partly present)
Step 1: GTP <=> 2,5-Diamino-6-(5-phospho-D-ribosylamino)pyrimidin-4(3H)-one. GTP + 4 H2O <=> Formate + 2,5-Diamino-6-(5-phospho-D-ribosylamino)pyrimidin-4(3H)-one + 2 Orthophosphate (R00425, EC 3.5.4.25). Catalysed by 3,4-dihydroxy 2-butanone 4-phosphate synthase / GTP cyclohydrolase II: ribBA (CACET_c35190).
Step 2: 2,5-Diamino-6-(5-phospho-D-ribosylamino)pyrimidin-4(3H)-one <=> 5-Amino-6-(5'-phosphoribosylamino)uracil. 2,5-Diamino-6-(5-phospho-D-ribosylamino)pyrimidin-4(3H)-one + H2O <=> 5-Amino-6-(5'-phosphoribosylamino)uracil + Ammonia (R03459, EC 3.5.4.26). Catalysed by diaminohydroxyphosphoribosylaminopyrimidine deaminase / 5-amino-6-(5-phosphoribosylamino)uracil reductase: ribD (CACET_c35210).
Step 3: 5-Amino-6-(5'-phosphoribosylamino)uracil <=> 5-Amino-6-(5'-phospho-D-ribitylamino)uracil. 5-Amino-6-(5'-phospho-D-ribitylamino)uracil + NADP+ <=> 5-Amino-6-(5'-phosphoribosylamino)uracil + NADPH + H+ (R03458, EC 1.1.1.193). Catalysed by diaminohydroxyphosphoribosylaminopyrimidine deaminase / 5-amino-6-(5-phosphoribosylamino)uracil reductase: ribD.
Step 4: 5-Amino-6-(5'-phospho-D-ribitylamino)uracil <=> 5-Amino-6-(1-D-ribitylamino)uracil. Reaction R07280. No gene is listed for this step.
Step 5: New starting compound: D-Ribulose 5-phosphate <=> L-3,4-Dihydroxybutan-2-one 4-phosphate. D-Ribulose 5-phosphate <=> L-3,4-Dihydroxybutan-2-one 4-phosphate + Formate (R07281, EC 4.1.99.12). Catalysed by 3,4-dihydroxy 2-butanone 4-phosphate synthase / GTP cyclohydrolase II: ribBA.
Step 6: 5-Amino-6-(1-D-ribitylamino)uracil + L-3,4-Dihydroxybutan-2-one 4-phosphate <=> 6,7-Dimethyl-8-(D-ribityl)lumazine. 5-Amino-6-(1-D-ribitylamino)uracil + L-3,4-Dihydroxybutan-2-one 4-phosphate <=> 6,7-Dimethyl-8-(D-ribityl)lumazine + 2 H2O + Orthophosphate (R04457, EC 2.5.1.78). Catalysed by 6,7-dimethyl-8-ribityllumazine synthase: ribH (CACET_c35180).
Step 7: 6,7-Dimethyl-8-(D-ribityl)lumazine <=> Riboflavin. 2 6,7-Dimethyl-8-(D-ribityl)lumazine <=> Riboflavin + 5-Amino-6-(1-D-ribitylamino)uracil (R00066, EC 2.5.1.9). Catalysed by riboflavin synthase: ribE (CACET_c35200).
Step 8: Riboflavin <=> FMN. ATP + Riboflavin <=> ADP + FMN (R00549, EC 2.7.1.26). Catalysed by riboflavin kinase / FMN adenylyltransferase: ribF (CACET_c19810).
Step 9: FMN <=> FAD. ATP + FMN <=> Diphosphate + FAD (R00161, EC 2.7.7.2). Catalysed by riboflavin kinase / FMN adenylyltransferase: ribF.

C5 isoprenoid biosynthesis, non-mevalonate pathway (module M00096, partly present)
Step 1: D-Glyceraldehyde 3-phosphate + Pyruvate <=> 1-Deoxy-D-xylulose 5-phosphate. Pyruvate + D-Glyceraldehyde 3-phosphate <=> 1-Deoxy-D-xylulose 5-phosphate + CO2 (R05636, EC 2.2.1.7). Catalysed by 1-deoxy-D-xylulose-5-phosphate synthase: dxs (CACET_c18580).
Step 2: 1-Deoxy-D-xylulose 5-phosphate <=> 2-C-Methyl-D-erythritol 4-phosphate. 2-C-Methyl-D-erythritol 4-phosphate + NADP+ <=> 1-Deoxy-D-xylulose 5-phosphate + NADPH + H+ (R05688, EC 1.1.1.267). Catalysed by 1-deoxy-D-xylulose-5-phosphate reductoisomerase: dxr (CACET_c19940).
Step 3: 2-C-Methyl-D-erythritol 4-phosphate <=> 4-(Cytidine 5'-diphospho)-2-C-methyl-D-erythritol. 2-C-Methyl-D-erythritol 4-phosphate + CTP <=> 4-(Cytidine 5'-diphospho)-2-C-methyl-D-erythritol + Diphosphate (R05633, EC 2.7.7.60). Catalysed by 2-C-methyl-D-erythritol 4-phosphate cytidylyltransferase: ispD (CACET_c36510).
Step 4: 4-(Cytidine 5'-diphospho)-2-C-methyl-D-erythritol <=> 2-Phospho-4-(cytidine 5'-diphospho)-2-C-methyl-D-erythritol. 4-(Cytidine 5'-diphospho)-2-C-methyl-D-erythritol + ATP <=> 2-Phospho-4-(cytidine 5'-diphospho)-2-C-methyl-D-erythritol + ADP (R05634, EC 2.7.1.148). Catalysed by 4-diphosphocytidyl-2-C-methyl-D-erythritol kinase: ispE (CACET_c37090).
Step 5: 2-Phospho-4-(cytidine 5'-diphospho)-2-C-methyl-D-erythritol <=> 2-C-Methyl-D-erythritol 2,4-cyclodiphosphate. 2-Phospho-4-(cytidine 5'-diphospho)-2-C-methyl-D-erythritol <=> 2-C-Methyl-D-erythritol 2,4-cyclodiphosphate + CMP (R05637, EC 4.6.1.12). Catalysed by 2-C-methyl-D-erythritol 2,4-cyclodiphosphate synthase: ispF (CACET_c36500).
Step 6: 2-C-Methyl-D-erythritol 2,4-cyclodiphosphate <=> 1-Hydroxy-2-methyl-2-butenyl 4-diphosphate. 2-C-Methyl-D-erythritol 2,4-cyclodiphosphate + 2 Reduced ferredoxin <=> 1-Hydroxy-2-methyl-2-butenyl 4-diphosphate + H2O + 2 Oxidized ferredoxin (R08689, EC 1.17.7.1). Catalysed by (E)-4-hydroxy-3-methylbut-2-enyl-diphosphate synthase: ispG (CACET_c19920). Alternatively: 1-Hydroxy-2-methyl-2-butenyl 4-diphosphate + H2O + Oxidized flavodoxin <=> 2-C-Methyl-D-erythritol 2,4-cyclodiphosphate + Reduced flavodoxin (R10859, EC 1.17.7.3). Catalysed by (E)-4-hydroxy-3-methylbut-2-enyl-diphosphate synthase: ispG.
Step 7: 1-Hydroxy-2-methyl-2-butenyl 4-diphosphate <=> Isopentenyl diphosphate. 1-Hydroxy-2-methyl-2-butenyl 4-diphosphate + 2 Reduced ferredoxin + 2 H+ <=> Isopentenyl diphosphate + 2 Oxidized ferredoxin + H2O (R05884, EC 1.17.7.4). Catalysed by 4-hydroxy-3-methylbut-2-en-1-yl diphosphate reductase: ispH (CACET_c19500).
Step 8: Isopentenyl diphosphate <=> Dimethylallyl diphosphate. Reaction R01123. No gene is listed for this step.

Heme biosynthesis, plants and bacteria, glutamate => heme (module M00121, partly present)
Step 1: L-Glutamate <=> L-Glutamyl-tRNA(Glu). Reaction R05578. No gene is listed for this step.
Step 2: L-Glutamyl-tRNA(Glu) <=> (S)-4-Amino-5-oxopentanoate. L-Glutamyl-tRNA(Glu) + NADPH + H+ <=> (S)-4-Amino-5-oxopentanoate + tRNA(Glu) + NADP+ (R04109, EC 1.2.1.70). Catalysed by glutamyl-tRNA reductase: hemA (CACET_c00470).
Step 3: (S)-4-Amino-5-oxopentanoate <=> 5-Aminolevulinate. 5-Aminolevulinate <=> (S)-4-Amino-5-oxopentanoate (R02272, EC 5.4.3.8). Catalysed by glutamate-1-semialdehyde 2,1-aminomutase: hemL (CACET_c00520).
Step 4: 5-Aminolevulinate <=> Porphobilinogen. 2 5-Aminolevulinate <=> Porphobilinogen + 2 H2O (R00036, EC 4.2.1.24). Catalysed by porphobilinogen synthase: hemB (CACET_c00510).
Step 5: Porphobilinogen <=> Hydroxymethylbilane. 4 Porphobilinogen + H2O <=> Hydroxymethylbilane + 4 Ammonia (R00084, EC 2.5.1.61). Catalysed by hydroxymethylbilane synthase: hemC (CACET_c00490).
Step 6: Hydroxymethylbilane <=> Uroporphyrinogen III. Hydroxymethylbilane <=> Uroporphyrinogen III + H2O (R03165, EC 4.2.1.75). Catalysed by uroporphyrinogen III methyltransferase / synthase: hemD (CACET_c00500).
Step 7: Uroporphyrinogen III <=> Coproporphyrinogen III. Uroporphyrinogen III <=> Coproporphyrinogen III + 4 CO2 (R03197, EC 4.1.1.37). Catalysed by uroporphyrinogen decarboxylase: mtbA1 (CACET_c22420), mtbA2 (CACET_c22540).
Step 8: Coproporphyrinogen III <=> Protoporphyrinogen IX. Reaction R03220 or R06895. No gene is listed for this step.
Step 9: Protoporphyrinogen IX <=> Protoporphyrin. Protoporphyrinogen IX + 3 Quinone <=> Protoporphyrin + 3 Hydroquinone (R09489, EC 1.3.5.3). Catalysed by menaquinone-dependent protoporphyrinogen oxidase: CACET_c38340.
Step 10: Protoporphyrin <=> Heme. Reaction R00310. No gene is listed for this step.

Siroheme biosynthesis, glutamyl-tRNA => siroheme (module M00846, partly present)
Step 1: L-Glutamyl-tRNA(Glu) <=> (S)-4-Amino-5-oxopentanoate. Reaction R04109 (hemA), as in step 2 of module M00121.
Step 2: (S)-4-Amino-5-oxopentanoate <=> 5-Aminolevulinate. Reaction R02272 (hemL), as in step 3 of module M00121.
Step 3: 5-Aminolevulinate <=> Porphobilinogen. Reaction R00036 (hemB), as in step 4 of module M00121.
Step 4: Porphobilinogen <=> Hydroxymethylbilane. Reaction R00084 (hemC), as in step 5 of module M00121.
Step 5: Hydroxymethylbilane <=> Uroporphyrinogen III. Reaction R03165 (hemD), as in step 6 of module M00121.
Step 6: Uroporphyrinogen III <=> Precorrin 2. 2 S-Adenosyl-L-methionine + Uroporphyrinogen III <=> 2 S-Adenosyl-L-homocysteine + Precorrin 2 (R03194, EC 2.1.1.107). Catalysed by uroporphyrinogen III methyltransferase / synthase: hemD.
Step 7: Precorrin 2 <=> Sirohydrochlorin. Precorrin 2 + NAD+ <=> Sirohydrochlorin + NADH + H+ (R03947, EC 1.3.1.76). Catalysed by precorrin-2 dehydrogenase: cysG (CACET_c00480).
Step 8: Sirohydrochlorin <=> Siroheme. Reaction R02864. No gene is listed for this step.

Ornithine-ammonia cycle (module M00978, partly present)
Step 1: Ammonia <=> L-Glutamine. ATP + L-Glutamate + Ammonia <=> ADP + Orthophosphate + L-Glutamine (R00253, EC 6.3.1.2). Catalysed by glutamine synthetase: glnA1 (CACET_c06570), glnA2 (CACET_c08050), glnA3 (CACET_c24140).
Step 2: L-Glutamine <=> Carbamoyl phosphate. 2 ATP + L-Glutamine + HCO3- + H2O <=> 2 ADP + Orthophosphate + L-Glutamate + Carbamoyl phosphate (R00575, EC 6.3.5.5). Catalysed by carbamoyl-phosphate synthase large subunit: carB1 (CACET_c06650), carB2 (CACET_c13490), carB3 (CACET_c33490); carbamoyl-phosphate synthase small subunit: carA1 (CACET_c06640), carA2 (CACET_c33500).
Step 3: Carbamoyl phosphate <=> L-Citrulline. Carbamoyl phosphate + L-Ornithine <=> Orthophosphate + L-Citrulline (R01398, EC 2.1.3.3). Catalysed by ornithine carbamoyltransferase: argF (CACET_c37120).
Step 4: L-Citrulline <=> N-(L-Arginino)succinate. ATP + L-Citrulline + L-Aspartate <=> AMP + Diphosphate + N-(L-Arginino)succinate (R01954, EC 6.3.4.5). Catalysed by argininosuccinate synthase: argG (CACET_c35010).
Step 5: N-(L-Arginino)succinate <=> L-Arginine. N-(L-Arginino)succinate <=> Fumarate + L-Arginine (R01086, EC 4.3.2.1). Catalysed by argininosuccinate lyase: argH (CACET_c37560).
Step 6: L-Arginine <=> CO2 + Ammonia. Reaction R13308. No gene is listed for this step.

Phenylalanine biosynthesis, chorismate => phenylpyruvate => phenylalanine (module M00024, partly present)
Step 1: Chorismate <=> Prephenate (R01715, EC 5.4.99.5). Catalysed by chorismate mutase: CACET_c37400.
Step 2: Prephenate <=> Phenylpyruvate. Prephenate <=> Phenylpyruvate + H2O + CO2 (R01373, EC 4.2.1.51, 4.2.1.91). Catalysed by cyclohexadienyl dehydratase: pheC (CACET_c30780); prephenate dehydratase: pheA (CACET_c04430).
Step 3: Phenylpyruvate <=> L-Phenylalanine. L-Phenylalanine + 2-Oxoglutarate <=> Phenylpyruvate + L-Glutamate (R00694, EC 2.6.1.1, 2.6.1.9). Catalysed by aspartate aminotransferase: aatB (CACET_c19430), aspB (CACET_c19630); histidinol-phosphate aminotransferase: hisC; aspartate aminotransferase: CACET_c34750.

C10-C20 isoprenoid biosynthesis, bacteria (module M00364, partly present)
Step 1: Dimethylallyl diphosphate + Isopentenyl diphosphate <=> Geranyl diphosphate. Dimethylallyl diphosphate + Isopentenyl diphosphate <=> Diphosphate + Geranyl diphosphate (R01658, EC 2.5.1.1). Catalysed by geranylgeranyl diphosphate synthase, type II: ispA (CACET_c18550).
Step 2: Geranyl diphosphate + Isopentenyl diphosphate <=> trans,trans-Farnesyl diphosphate. Geranyl diphosphate + Isopentenyl diphosphate <=> Diphosphate + trans,trans-Farnesyl diphosphate (R02003, EC 2.5.1.10). Catalysed by geranylgeranyl diphosphate synthase, type II: ispA.
Step 3: trans,trans-Farnesyl diphosphate + Isopentenyl diphosphate <=> Geranylgeranyl diphosphate. trans,trans-Farnesyl diphosphate + Isopentenyl diphosphate <=> Diphosphate + Geranylgeranyl diphosphate (R02061, EC 2.5.1.29). Catalysed by geranylgeranyl diphosphate synthase, type II: ispA.

Trehalose biosynthesis, D-glucose-1P => trehalose (module M00565, partly present)
Step 1: D-Glucose 1-phosphate <=> ADP-glucose. ATP + D-Glucose 1-phosphate <=> Diphosphate + ADP-glucose (R00948, EC 2.7.7.27). Catalysed by glucose-1-phosphate adenylyltransferase: glgD (CACET_c33810), glgC (CACET_c33820).
Step 2: ADP-glucose <=> Amylose. ADP-glucose + Amylose <=> ADP + Amylose (R02421, EC 2.4.1.21). Catalysed by starch synthase: glgA (CACET_c33800).
Step 3: Amylose <=> Starch (R02110, EC 2.4.1.18). Catalysed by 1,4-alpha-glucan branching enzyme: glgB (CACET_c33830).
Step 4: Starch <=> Maltodextrin. Reaction R11261. No gene is listed for this step.
Step 5: Maltodextrin <=> 1-alpha-D-[(1->4)-alpha-D-Glucosyl](n-1)-alpha-D-glucopyranoside. Reaction R01824. No gene is listed for this step.
Step 6: 1-alpha-D-[(1->4)-alpha-D-Glucosyl](n-1)-alpha-D-glucopyranoside <=> alpha,alpha-Trehalose. Reaction R11256. No gene is listed for this step.

Further reactions
- Acetyl-CoA <=> Acetoacetyl-CoA. 2 Acetyl-CoA <=> CoA + Acetoacetyl-CoA (R00238, EC 2.3.1.9). Catalysed by acetyl-CoA C-acetyltransferase: thlA (CACET_c04300).
- Glycolate + Oxygen <=> Glyoxylate + Hydrogen peroxide (R00475, EC 1.1.3.15). Catalysed by glycolate dehydrogenase FAD-linked subunit: glcD1 (CACET_c03870).
- Hydrogen peroxide <=> Oxygen. 2 Hydrogen peroxide <=> Oxygen + 2 H2O (R00009, EC 1.11.1.6). Catalysed by catalase: katE (CACET_c22180).
- Glycine <=> L-Serine. 5,10-Methylenetetrahydrofolate + Glycine + H2O <=> Tetrahydrofolate + L-Serine (R00945, EC 2.1.2.1). Catalysed by glycine hydroxymethyltransferase: glyA1 (CACET_c17460), glyA2 (CACET_c38010).
- Hydroxypyruvate <=> D-Glycerate. D-Glycerate + NAD+ <=> Hydroxypyruvate + NADH + H+ (R01388, EC 1.1.1.26). Catalysed by glyoxylate reductase: gyaR (CACET_c29660).
- Glycine <=> Ammonia. Glycine + Tetrahydrofolate + NAD+ <=> 5,10-Methylenetetrahydrofolate + Ammonia + CO2 + NADH + H+ (R01221, EC 1.4.1.27). Catalysed by glycine cleavage system P protein (glycine dehydrogenase) subunit 1: gcvPA (CACET_c37930); glycine cleavage system P protein (glycine dehydrogenase) subunit 2: gcvPB (CACET_c37920); dihydrolipoyl dehydrogenase: pdhD (CACET_c05010), lpdA (CACET_c10270); glycine cleavage system T protein (aminomethyltransferase): gcvT (CACET_c29930); glycine cleavage system H protein: gcvH (CACET_c10330).
- D-Mannose 6-phosphate <=> D-Mannose 1-phosphate (R01818, EC 5.4.2.8). Catalysed by mannose-1-phosphate guanylyltransferase / phosphomannomutase: glmM1 (CACET_c05040).
- D-Mannose 1-phosphate <=> GDP-mannose. GTP + D-Mannose 1-phosphate <=> Diphosphate + GDP-mannose (R00885, EC 2.7.7.13). Catalysed by mannose-1-phosphate guanylyltransferase / phosphomannomutase: glmM1.
- Anthraniloyl-CoA <=> 2-Methylquinolin-4-ol. Anthraniloyl-CoA + 2 Malonyl-CoA <=> 2-Methylquinolin-4-ol + 3 CO2 + 3 CoA (R12049, EC 2.3.1.-). Catalysed by acyl carrier protein: acpP1 (CACET_c06240), acpP2 (CACET_c20620).
- Indoleglycerol phosphate <=> Indole. Indoleglycerol phosphate <=> Indole + D-Glyceraldehyde 3-phosphate (R02340, EC 4.2.1.20). Catalysed by tryptophan synthase alpha chain: trpA; tryptophan synthase beta chain: trpB1, trpB2.
- L-Methionine <=> S-Adenosyl-L-methionine. Orthophosphate + Diphosphate + S-Adenosyl-L-methionine <=> ATP + L-Methionine + H2O (R00177, EC 2.5.1.6). Catalysed by S-adenosylmethionine synthetase: metK (CACET_c02460).
- Citrate <=> cis-Aconitate. Citrate <=> cis-Aconitate + H2O (R01325, EC 4.2.1.3). Catalysed by aconitate hydratase A / 2-methylisocitrate dehydratase: aco (CACET_c05320).
- cis-Aconitate <=> Isocitrate. Isocitrate <=> cis-Aconitate + H2O (R01900, EC 4.2.1.3). Catalysed by aconitate hydratase A / 2-methylisocitrate dehydratase: aco.
- 2-Dehydropantoate <=> (R)-Pantoate. (R)-Pantoate + NADP+ <=> 2-Dehydropantoate + NADPH + H+ (R02472, EC 1.1.1.169). Catalysed by 2-dehydropantoate 2-reductase: CACET_c22710.
